One subsystem of AGORA2 Staphylococcus aureus M0210, a genome-scale metabolic model of Staphylococcus aureus M0210, version 2.01: 184 reactions and 147 genes (part 2 of 2).

- ATP [cytosol] + Glycylphenylalanine [extracellular space] + H2O [cytosol] => ADP [cytosol] + Glycylphenylalanine [cytosol] + H+ [cytosol] + phosphate [cytosol]. Glycyl-L-phenylalanine transport via ABC system, encoded by (B954_RS16550 or B954_RS16570) or (B954_RS16575 or B954_RS16540) or (B954_RS16545 or B954_RS16565) or B954_RS11040 or (B954_RS16555 or B954_RS13335 or B954_RS16560). MetaNetX MNXR29610.
- ATP [cytosol] + Glycylproline [extracellular space] + H2O [cytosol] => ADP [cytosol] + Glycylproline [cytosol] + H+ [cytosol] + phosphate [cytosol]. Glycyl-L-proline transport via ABC system, encoded by (B954_RS16550 or B954_RS16570) or (B954_RS16575 or B954_RS16540) or (B954_RS16545 or B954_RS16565) or B954_RS11040 or (B954_RS16555 or B954_RS16560 or B954_RS13335). MetaNetX MNXR27780.
- ATP [cytosol] + Glycyl-L-tyrosine [extracellular space] + H2O [cytosol] => ADP [cytosol] + Glycyl-L-tyrosine [cytosol] + H+ [cytosol] + phosphate [cytosol]. Glycyl-L-tyrosine transport via ABC system, encoded by (B954_RS16570 or B954_RS16550) or (B954_RS16540 or B954_RS16575) or (B954_RS16565 or B954_RS16545) or B954_RS11040 or (B954_RS16555 or B954_RS13335 or B954_RS16560). MetaNetX MNXR29611.
- Glycine [extracellular space] + H+ [extracellular space] <=> Glycine [cytosol] + H+ [cytosol]. Glycine Reversible Transport via Proton Symport, encoded by 1224921.3.1344_7.peg or 1224921.3.581_7.peg. MetaNetX MNXR100368.
- H2O [extracellular space] <=> H2O [cytosol]. H2O Transport via Diffusion, no gene assigned. MetaNetX MNXR98641.
- Hydrogen sulfide [extracellular space] <=> Hydrogen sulfide [cytosol]. h2s transport (diffusion), no gene assigned. MetaNetX MNXR31666.
- ATP [cytosol] + H2O [cytosol] + Protoheme [extracellular space] => ADP [cytosol] + H+ [cytosol] + Protoheme [cytosol] + phosphate [cytosol]. Heme transport via ABC system (EC 3.6.3.41), encoded by B954_RS09630 and B954_RS09635 and (B954_RS09640 or B954_RS12740 or B954_RS16780). MetaNetX MNXR76153.
- ATP [cytosol] + H2O [cytosol] + Hg2+ [cytosol] => ADP [cytosol] + H+ [cytosol] + Hg2+ [extracellular space] + phosphate [cytosol]. Mercury (Hg+2) ABC transporter, encoded by B954_RS11475. MetaNetX MNXR2956.
- L-histidine [cytosol] <=> L-histidine [extracellular space]. Transport of L-Histidine by Y+ Transporter, encoded by 1224921.3.1221_16.peg.
- H+ [extracellular space] + L-isoleucine [extracellular space] <=> H+ [cytosol] + L-isoleucine [cytosol]. L-isoleucine reversible transport via proton symport, encoded by B954_RS13670 or B954_RS13090 or B954_RS05510. MetaNetX MNXR3095.
- L-isoleucine [extracellular space] + Sodium [extracellular space] => L-isoleucine [cytosol] + Sodium [cytosol]. Transport of L-Isoleucine  via Sodium Symport, encoded by 1224921.3.1905_27.peg or 1224921.3.293_27.peg. MetaNetX MNXR100823.
- H+ [extracellular space] + Inosine [extracellular space] <=> H+ [cytosol] + Inosine [cytosol]. Inosine Transport in via Proton Symport, Reversible, encoded by B954_RS14700. MetaNetX MNXR100850.
- Lactose [extracellular space] + Phosphoenolpyruvate [cytosol] => Lactose 6-phosphate [cytosol] + Pyruvate [cytosol]. Lactose transport via PEP:Pyr PTS (EC 2.8.3.1), encoded by B954_RS09705 or B954_RS09710 or B954_RS09705. MetaNetX MNXR3198.
- H+ [extracellular space] + L-leucine [extracellular space] <=> H+ [cytosol] + L-leucine [cytosol]. L-leucine reversible transport via proton symport, encoded by B954_RS13670 or B954_RS13090 or B954_RS05510. MetaNetX MNXR3223.
- L-leucine [extracellular space] + Sodium [extracellular space] => L-leucine [cytosol] + Sodium [cytosol]. Transport of L-Leucine via Sodium Symport, encoded by 1224921.3.1905_27.peg or 1224921.3.293_27.peg. MetaNetX MNXR101056.
- H+ [extracellular space] + L-lysine [cytosol] => H+ [cytosol] + L-lysine [extracellular space]. L-lysine transport out via proton antiport (cytoplasm to extracellular), encoded by B954_RS16090.
- H+ [extracellular space] + L-lactate [extracellular space] <=> H+ [cytosol] + L-lactate [cytosol]. L-Lactate Reversible Transport via Proton Symport, encoded by B954_RS12715 or B954_RS10550. MetaNetX MNXR101277.
- L-malate [extracellular space] + Sodium [extracellular space] <=> L-malate [cytosol] + Sodium [cytosol]. na1[c]/malate symporter, encoded by B954_RS12155. MetaNetX MNXR27594.
- H+ [extracellular space] + L-malate [extracellular space] <=> H+ [cytosol] + L-malate [cytosol]. L-malate reversible transport via proton symport, encoded by B954_RS12155. MetaNetX MNXR3409.
- ATP [cytosol] + H2O [cytosol] + Maltohexaose [extracellular space] => ADP [cytosol] + H+ [cytosol] + Maltohexaose [cytosol] + phosphate [cytosol]. maltohexaose transport via ABC system, encoded by B954_RS13230 or B954_RS13235 or B954_RS13220 or B954_RS13225. MetaNetX MNXR55687.
- ATP [cytosol] + H2O [cytosol] + maltotriose [extracellular space] => ADP [cytosol] + H+ [cytosol] + maltotriose [cytosol] + phosphate [cytosol]. Maltotriose transport via ABC system (EC 3.6.3), encoded by B954_RS13235 and B954_RS13220 and B954_RS13230 and B954_RS13225. MetaNetX MNXR55689.
- ATP [cytosol] + H2O [cytosol] + Maltose [extracellular space] => ADP [cytosol] + H+ [cytosol] + Maltose [cytosol] + phosphate [cytosol]. maltose transport via ABC system (EC 3.6.3.19), encoded by B954_RS13220 or B954_RS13220 or (B954_RS13235 and B954_RS13225 and B954_RS13230). MetaNetX MNXR3403.
- Maltose [extracellular space] + Phosphoenolpyruvate [cytosol] => Maltose 6-phosphate [cytosol] + Pyruvate [cytosol]. maltose transport via PEP:Pyr PTS, encoded by B954_RS13360 and unknown gene and B954_RS17005 and B954_RS13360. MetaNetX MNXR3404.
- D-Mannose 6-phosphate [extracellular space] + 2 phosphate [cytosol] => D-Mannose 6-phosphate [cytosol] + 2 phosphate [extracellular space]. Mannose-6-phosphate transport via phosphate antiport, encoded by B954_RS13260. MetaNetX MNXR3419.
- ATP [cytosol] + H2O [cytosol] + D-Mannose [extracellular space] => ADP [cytosol] + H+ [cytosol] + D-Mannose [cytosol] + phosphate [cytosol]. mannose transport via ABC transporter, no gene assigned.
- D-Mannose [extracellular space] + Phosphoenolpyruvate [cytosol] => D-Mannose 6-phosphate [cytosol] + Pyruvate [cytosol]. D-mannose transport via PEP:Pyr PTS, encoded by B954_RS11895 and unknown gene and B954_RS11895 and B954_RS11895 and B954_RS17005. MetaNetX MNXR3429.
- ATP [cytosol] + H2O [cytosol] + L-methionyl-L-alanine [extracellular space] => ADP [cytosol] + H+ [cytosol] + L-methionyl-L-alanine [cytosol] + phosphate [cytosol]. L-methionyl-L-alanine transport via ABC system, encoded by (B954_RS16550 or B954_RS16570) or (B954_RS16540 or B954_RS16575) or (B954_RS16565 or B954_RS16545) or B954_RS11040 or (B954_RS13335 or B954_RS16560 or B954_RS16555). MetaNetX MNXR79907.
- ATP [cytosol] + H2O [cytosol] + D-Methionine [extracellular space] => ADP [cytosol] + H+ [cytosol] + D-Methionine [cytosol] + phosphate [cytosol]. D-methionine transport via ABC system, encoded by (B954_RS16155 or B954_RS14305) and unknown gene and (B954_RS16160 or B954_RS14310). MetaNetX MNXR3489.
- ATP [cytosol] + H2O [cytosol] + L-Methionine Sulfoxide [extracellular space] => ADP [cytosol] + H+ [cytosol] + L-Methionine Sulfoxide [cytosol] + phosphate [cytosol]. L-methionine S-oxide transport via ABC system, encoded by (B954_RS16160 or B954_RS14310) and unknown gene and (B954_RS16155 or B954_RS14305). MetaNetX MNXR3496.
- ATP [cytosol] + H2O [cytosol] + L-methionine-R-sulfoxide [extracellular space] => ADP [cytosol] + H+ [cytosol] + L-methionine-R-sulfoxide [cytosol] + phosphate [cytosol]. L-methionine R-oxide transport via ABC system, encoded by unknown gene and (B954_RS16160 or B954_RS14310) and (B954_RS14305 or B954_RS16155). MetaNetX MNXR27805.
- ATP [cytosol] + H2O [cytosol] + L-methionine [extracellular space] => ADP [cytosol] + H+ [cytosol] + L-methionine [cytosol] + phosphate [cytosol]. L-methionine transport via ABC system, encoded by 1224921.3.1585_28.peg or 1224921.3.1587_26.peg or 1224921.3.2034_23.peg or 1224921.3.2389_23.peg. MetaNetX MNXR3503.
- H+ [extracellular space] + L-methionine [extracellular space] <=> H+ [cytosol] + L-methionine [cytosol]. L-methionine reversible transport via proton symport, encoded by 1224921.3.1231.peg.
- Menaquinone 8 [cytosol] <=> Menaquinone 8 [extracellular space]. Menaquinone Secretion/ Uptake (Menaquinone 8), no gene assigned.
- D-Mannitol [extracellular space] + Phosphoenolpyruvate [cytosol] => D-Mannitol 1-phosphate [cytosol] + Pyruvate [cytosol]. mannitol transport via PEP:Pyr PTS, encoded by B954_RS09505 and B954_RS17005 and B954_RS09515 and unknown gene and B954_RS09505. MetaNetX MNXR38088.
- ATP [cytosol] + H2O [cytosol] + Mn2+ [extracellular space] => ADP [cytosol] + H+ [cytosol] + Mn2+ [cytosol] + phosphate [cytosol]. manganese transport via ABC system (EC 3.6.3.35), encoded by B954_RS15250 and B954_RS15240 and unknown gene and B954_RS15245. MetaNetX MNXR19986.
- H+ [extracellular space] + Mn2+ [extracellular space] => H+ [cytosol] + Mn2+ [cytosol]. manganese transport in via proton symport, encoded by B954_RS17110. MetaNetX MNXR69476.
- Menaquinone 7 [cytosol] => Menaquinone 7 [extracellular space]. Menaquinone 7 secretion, no gene assigned.
- H+ [cytosol] + Nicotinate [cytosol] <=> H+ [extracellular space] + Nicotinate [extracellular space]. Nicotinic acid transport by proton symport reversible, no gene assigned.
- H+ [extracellular space] + Sodium [cytosol] => H+ [cytosol] + Sodium [extracellular space]. sodium transport out via proton antiport, encoded by (B954_RS16645 or B954_RS15230 or B954_RS10905) or (B954_RS10220 and (B954_RS16645 or B954_RS15230 or B954_RS10905)).
- H+ [cytosol] + Nicotinamide [cytosol] <=> H+ [extracellular space] + Nicotinamide [extracellular space]. Nicotinamide transport by proton symport reversible, no gene assigned. MetaNetX MNXR29121.
- Ammonium [extracellular space] <=> Ammonium [cytosol]. Transport of Ammonium ion (EC 3.2.1.18), no gene assigned. MetaNetX MNXR82602.
- ATP [cytosol] + H2O [cytosol] + nickel [extracellular space] => ADP [cytosol] + H+ [cytosol] + nickel [cytosol] + phosphate [cytosol]. nickel transport via ABC system (EC 3.6.3.24), encoded by B954_RS12170. MetaNetX MNXR19978.
- H+ [extracellular space] + Nitrate [extracellular space] => H+ [cytosol] + Nitrate [cytosol]. nitrate transport in via proton symport, encoded by B954_RS10650. MetaNetX MNXR3846.
- Nitrite [cytosol] + Nitrate [extracellular space] => Nitrite [extracellular space] + Nitrate [cytosol]. nitrate transport in via nitrite antiport, encoded by 1224921.3.1294_15.peg.
- O2 [extracellular space] => O2 [cytosol]. O2 transport in via diffusion, no gene assigned.
- ATP [cytosol] + H2O [cytosol] + Lead [cytosol] => ADP [cytosol] + H+ [cytosol] + Lead [extracellular space] + phosphate [cytosol]. Lead (Pb+2) ABC transporter, encoded by B954_RS11475. MetaNetX MNXR94339.
- Pimelate [extracellular space] <=> Pimelate [cytosol]. pimelate transport via diffusion, reversible, no gene assigned.
- ATP [cytosol] + H2O [cytosol] + phosphate [extracellular space] => ADP [cytosol] + H+ [cytosol] + 2 phosphate [cytosol]. phosphate transport via ABC system (EC 3.6.3.27), encoded by B954_RS05415 and B954_RS05410 and B954_RS05405 and B954_RS05400. MetaNetX MNXR4293.
- H+ [extracellular space] + phosphate [extracellular space] => H+ [cytosol] + phosphate [cytosol]. PIt6b irreversible, encoded by B954_RS15405.
- 3 Sodium [extracellular space] + phosphate [extracellular space] => 3 Sodium [cytosol] + phosphate [cytosol]. PIt7ir, encoded by B954_RS12690.
- Sodium [extracellular space] + (R)-Pantothenate [extracellular space] => Sodium [cytosol] + (R)-Pantothenate [cytosol]. Pantothenate sodium symporter, encoded by 1224921.3.830_1.peg. MetaNetX MNXR103054.
- H+ [cytosol] + Diphosphate [cytosol] => H+ [extracellular space] + Diphosphate [extracellular space]. Diphosphate export via proton symport, encoded by B954_RS15405. MetaNetX MNXR29077.
- L-proline [extracellular space] <=> L-proline [cytosol]. Transport of Proline via Pat4, encoded by B954_RS14960. MetaNetX MNXR4457.
- H+ [extracellular space] + L-proline [extracellular space] => H+ [cytosol] + L-proline [cytosol]. L proline transport in via proton symport, encoded by B954_RS14960.
- Sodium [extracellular space] + L-proline [extracellular space] => Sodium [cytosol] + L-proline [cytosol]. Na+/Proline-L Symporter, encoded by B954_RS08360. MetaNetX MNXR103197.
- ATP [cytosol] + H2O [cytosol] + Putrescine [extracellular space] => ADP [cytosol] + H+ [cytosol] + phosphate [cytosol] + Putrescine [cytosol]. Putrescine-ABC transport (EC 3.6.3.31), encoded by unknown genes and B954_RS17095 and B954_RS17090 and unknown gene and B954_RS17085 and B954_RS17080. MetaNetX MNXR29076.
- H+ [extracellular space] + Riboflavin [extracellular space] <=> H+ [cytosol] + Riboflavin [cytosol]. riboflavin transport in via proton symport reversible, encoded by B954_RS05875. MetaNetX MNXR4624.
- Phosphoenolpyruvate [cytosol] + Salicin [extracellular space] => Pyruvate [cytosol] + Salicin 6-phosphate [cytosol]. salicin transport via PEP:Pyr PTS, encoded by unknown genes and B954_RS17005 and unknown genes. MetaNetX MNXR55898.
- Phosphoenolpyruvate [cytosol] + D-glucitol [extracellular space] => Pyruvate [cytosol] + D-Sorbitol 6-phosphate [cytosol]. D sorbitol transport via PEPPyr PTS, encoded by unknown gene and B954_RS17005 and unknown genes. MetaNetX MNXR4785.
- H+ [extracellular space] + L-serine [extracellular space] <=> H+ [cytosol] + L-serine [cytosol]. L-serine reversible transport via proton symport, encoded by B954_RS06900 or B954_RS10900. MetaNetX MNXR104352.
- ATP [cytosol] + H2O [cytosol] + Siroheme [extracellular space] => ADP [cytosol] + H+ [cytosol] + phosphate [cytosol] + Siroheme [cytosol]. Siroheme transport via ABC system, no gene assigned.
- H+ [extracellular space] + sulfate [extracellular space] <=> H+ [cytosol] + sulfate [cytosol]. sulfate transport in via proton symport, no gene assigned. MetaNetX MNXR4870.
- ATP [cytosol] + H2O [cytosol] + Spermidine [extracellular space] => ADP [cytosol] + H+ [cytosol] + phosphate [cytosol] + Spermidine [cytosol]. spermidine transport via ABC system (EC 3.6.3.31), encoded by B954_RS17090 and unknown gene and B954_RS17080 and B954_RS17085 and unknown genes and B954_RS17095. MetaNetX MNXR29075.
- H+ [extracellular space] + Succinate [extracellular space] <=> H+ [cytosol] + Succinate [cytosol]. succinate transport via proton symport, no gene assigned. MetaNetX MNXR4949.
- Phosphoenolpyruvate [cytosol] + Sucrose [extracellular space] => Pyruvate [cytosol] + Sucrose 6-phosphate [cytosol]. sucrose transport via PEP:Pyr PTS (EC 2.7.1.69), encoded by unknown gene and B954_RS10605 and B954_RS17005 and B954_RS10605. MetaNetX MNXR4963.
- H+ [extracellular space] + Thymidine [extracellular space] <=> H+ [cytosol] + Thymidine [cytosol]. Thymidine Transport in via Proton Symport Reversible, encoded by B954_RS14700. MetaNetX MNXR5042.
- Sodium [extracellular space] + Thymidine [extracellular space] => Sodium [cytosol] + Thymidine [cytosol]. Thymidine Transport in via Sodium Symport, encoded by B954_RS13705. MetaNetX MNXR104819.
- ATP [cytosol] + H2O [cytosol] + Thiamin [extracellular space] => ADP [cytosol] + H+ [cytosol] + phosphate [cytosol] + Thiamin [cytosol]. thiamine transport via ABC system, no gene assigned. MetaNetX MNXR5051.
- H+ [cytosol] + Thiamin [extracellular space] <=> H+ [extracellular space] + Thiamin [cytosol]. Thiamine Transport in via Proton Antiport, no gene assigned. MetaNetX MNXR104829.
- H+ [extracellular space] + Trimethylamine N-oxide [extracellular space] <=> H+ [cytosol] + Trimethylamine N-oxide [cytosol]. Trimethylamine N-oxide transport via proton symport, reversible, no gene assigned.
- H+ [extracellular space] + trimethylamine [extracellular space] <=> H+ [cytosol] + trimethylamine [cytosol]. Trimethylamine transport via proton symport, reversible, no gene assigned.
- Phosphoenolpyruvate [cytosol] + Trehalose [extracellular space] => Pyruvate [cytosol] + alpha,alpha-Trehalose 6-phosphate [cytosol]. trehalose transport via PEP:Pyr PTS (EC 2.7.1.69), encoded by B954_RS14365 and unknown gene and B954_RS17005 and B954_RS14365. MetaNetX MNXR5126.
- H+ [extracellular space] + uracil [extracellular space] => H+ [cytosol] + uracil [cytosol]. uracil transport in via proton symport, encoded by B954_RS04470.
- Urea [extracellular space] <=> Urea [cytosol]. Urea Transport via Facilitate Diffusion, encoded by B954_RS10155. MetaNetX MNXR105156.
- H+ [extracellular space] + Uridine [extracellular space] <=> H+ [cytosol] + Uridine [cytosol]. Uridine Transport in via Proton Symport Reversible, encoded by B954_RS14700. MetaNetX MNXR5310.
- Sodium [extracellular space] + Uridine [extracellular space] => Sodium [cytosol] + Uridine [cytosol]. Uridine Transport in via Sodium Symport, encoded by B954_RS13705. MetaNetX MNXR105167.
- H+ [extracellular space] + L-valine [extracellular space] <=> H+ [cytosol] + L-valine [cytosol]. L-valine reversible transport via proton symport, encoded by B954_RS13090 or B954_RS05510 or B954_RS13670. MetaNetX MNXR5323.
- Sodium [extracellular space] + L-valine [extracellular space] => Sodium [cytosol] + L-valine [cytosol]. L-Valine Transport in via Sodium Symport, encoded by 1224921.3.1905_27.peg or 1224921.3.293_27.peg. MetaNetX MNXR105189.
- H+ [extracellular space] + Xanthine [extracellular space] => H+ [cytosol] + Xanthine [cytosol]. xanthine transport in via proton symport, encoded by 1224921.3.1987.peg.
- ATP [cytosol] + H2O [cytosol] + Zinc [extracellular space] => ADP [cytosol] + H+ [cytosol] + phosphate [cytosol] + Zinc [cytosol]. zinc transport via ABC system (EC 3.6.3.5), encoded by B954_RS06215 and unknown gene and B954_RS06220. MetaNetX MNXR5385.
- L-glutamate [extracellular space] + Sodium [extracellular space] => L-glutamate [cytosol] + Sodium [cytosol]. Major Facilitator (Mfs) Tcdb:2.A.18.6.3, encoded by B954_RS10440.
- formaldehyde [extracellular space] <=> formaldehyde [cytosol]. Free Diffusion, no gene assigned. MetaNetX MNXR99238.
- Chloride [extracellular space] <=> Chloride [cytosol]. Major Facilitator(MFS) TCDB:2.A.1.14.6, no gene assigned. MetaNetX MNXR1218.
- Adenosylcobalamin [extracellular space] + ATP [cytosol] + H2O [cytosol] => Adenosylcobalamin [cytosol] + ADP [cytosol] + H+ [cytosol] + phosphate [cytosol]. Adenosylcobalamin transport via ABC system, encoded by 1224921.3.1083_55.peg or 1224921.3.2187_55.peg. MetaNetX MNXR79875.
- Adenosylcobalamin [cytosol] => Adenosylcobalamin [extracellular space]. Release of B12 by SIMPle Diffusion, no gene assigned.
- ATP [cytosol] + Cob(I)alamin [extracellular space] + H2O [cytosol] => ADP [cytosol] + Cob(I)alamin [cytosol] + H+ [cytosol] + phosphate [cytosol]. Cob(1)alamin transport via ABC system (EC 3.6.3.33), no gene assigned. MetaNetX MNXR81871.
- Cob(I)alamin [cytosol] => Cob(I)alamin [extracellular space]. Cobalamin secretion, no gene assigned.
- ATP [cytosol] + Cu2+ [extracellular space] + H2O [cytosol] => ADP [cytosol] + Cu2+ [cytosol] + H+ [cytosol] + phosphate [cytosol]. Copper transport via ABC system (EC 3.6.3.4), encoded by B954_RS11475. MetaNetX MNXR19990.
- ATP [cytosol] + Cu2+ [cytosol] + H2O [cytosol] => ADP [cytosol] + Cu2+ [extracellular space] + H+ [cytosol] + phosphate [cytosol]. Copper export via ATPase (EC 3.6.3, 3.6.3.4), encoded by B954_RS11475. MetaNetX MNXR19990.
- ATP [cytosol] + H2O [cytosol] + potassium [extracellular space] => ADP [cytosol] + H+ [extracellular space] + potassium [cytosol] + phosphate [cytosol]. H+/K+ Gastric/Non-Gastric P-ATPase And ABC ATPase (EC 3.6.3.10, 3.6.3.12), encoded by (B954_RS12560 or B954_RS09135) or (B954_RS12555 or B954_RS09140) or (B954_RS09130 or B954_RS12565). MetaNetX MNXR100657.
- potassium [extracellular space] <=> potassium [cytosol]. potassium transport via uniport reversible (facilitated diffusion), no gene assigned. MetaNetX MNXR3189.
- H+ [extracellular space] + potassium [cytosol] => H+ [cytosol] + potassium [extracellular space]. potassium proton antiporter irreversible, encoded by B954_RS17025.
- potassium [cytosol] + Ammonium [extracellular space] => potassium [extracellular space] + Ammonium [cytosol]. ammonium transport out via K+ antiport, encoded by B954_RS08945. MetaNetX MNXR83450.
- ATP [cytosol] + H2O [cytosol] + magnesium [extracellular space] => ADP [cytosol] + H+ [cytosol] + magnesium [cytosol] + phosphate [cytosol]. magnesium transport via ABC system (EC 3.6.3.2), no gene assigned. MetaNetX MNXR3513.
- magnesium [cytosol] <=> magnesium [extracellular space]. magnesium transport in/out via permease (no H+), encoded by B954_RS10450 or B954_RS10600. MetaNetX MNXR3516.
- ATP [cytosol] + H2O [cytosol] + D-ribose [cytosol] => ADP [cytosol] + H+ [cytosol] + phosphate [cytosol] + D-ribose [extracellular space]. D-ribose transport out via ABC system, encoded by unknown genes and B954_RS13495 and unknown gene. MetaNetX MNXR69860.
- ATP [cytosol] + H2O [cytosol] + D-ribose [extracellular space] => ADP [cytosol] + H+ [cytosol] + phosphate [cytosol] + D-ribose [cytosol]. D-ribose transport via ABC system (EC 3.6.3.17), encoded by (unknown gene and B954_RS13495 and unknown genes or B954_RS13500. MetaNetX MNXR69860.

Subsystem: Transport, extracellular